A KEGG organism pathway
Organism: Chlamydia trachomatis D/SotonD1 (Prokaryotes > Bacteria > Chlamydiota > Chlamydia)
Genes are placed on KEGG's reference pathway by orthology. The organism may not use every step.
Only part of this genome's gene assignments is listed here.

## Reactions
  L-Arginine => Agmatine. L-Arginine <=> Agmatine + CO2 (R00566, EC 4.1.1.19). Catalysed by arginine decarboxylase: SOTOND1_00394.
  L-erythro-4-Hydroxyglutamate => (4R)-4-Hydroxy-2-oxoglutarate. L-erythro-4-Hydroxyglutamate + 2-Oxoglutarate <=> (4R)-4-Hydroxy-2-oxoglutarate + L-Glutamate (R05052, EC 2.6.1.1). Catalysed by aspartate aminotransferase: SOTOND1_00677.

This pathway is Arginine and proline metabolism - Chlamydia trachomatis D/SotonD1.
KEGG pathway ctrd00330
Class: Metabolism > Amino acid metabolism
